# Biosynthesis of nucleotide sugars - Polaribacter sp. MED152
KEGG pathway pom01250
Organism: Polaribacter sp. MED152 (Prokaryotes > Bacteria > Bacteroidota > Polaribacter)
Projected from a reference pathway through KEGG orthologs, so not all of it need apply to this organism.
Class: Pathway map

CMP-KDO biosynthesis, ribulose-5P => CMP-KDO (module M00063, complete in this genome):
1) D-Ribulose 5-phosphate => D-Arabinose 5-phosphate. D-Arabinose 5-phosphate <=> D-Ribulose 5-phosphate (R01530, EC 5.3.1.13). Catalysed by arabinose-5-phosphate isomerase: MED152_02440.
2) D-Arabinose 5-phosphate => 3-Deoxy-D-manno-octulosonate 8-phosphate. 3-Deoxy-D-manno-octulosonate 8-phosphate + Orthophosphate <=> Phosphoenolpyruvate + D-Arabinose 5-phosphate + H2O (R03254, EC 2.5.1.55). Catalysed by 2-dehydro-3-deoxyphosphooctonate aldolase (KDO 8-P synthase): kdsA (MED152_12299).
3) 3-Deoxy-D-manno-octulosonate 8-phosphate => 3-Deoxy-D-manno-octulosonate. 3-Deoxy-D-manno-octulosonate 8-phosphate + H2O <=> 3-Deoxy-D-manno-octulosonate + Orthophosphate (R03350, EC 3.1.3.45). Catalysed by 3-deoxy-D-manno-octulosonate 8-phosphate phosphatase (KDO 8-P phosphatase): MED152_01725.
4) 3-Deoxy-D-manno-octulosonate => CMP-3-deoxy-D-manno-octulosonate. CTP + 3-Deoxy-D-manno-octulosonate <=> Diphosphate + CMP-3-deoxy-D-manno-octulosonate (R03351, EC 2.7.7.38). Catalysed by 3-deoxy-manno-octulosonate cytidylyltransferase (CMP-KDO synthetase): kdsB1 (MED152_03580), kdsB3 (MED152_05630).

dTDP-L-Rha biosynthesis, Glc-1P => dTDP-L-Rha (module M00793, complete in this genome):
1) D-Glucose 1-phosphate => dTDP-glucose. dTTP + D-Glucose 1-phosphate <=> Diphosphate + dTDP-glucose (R02328, EC 2.7.7.24). Catalysed by glucose-1-phosphate thymidylyltransferase: MED152_04750, rmlA (MED152_10590), MED152_10675.
2) dTDP-glucose => dTDP-4-oxo-6-deoxy-D-glucose. dTDP-glucose <=> dTDP-4-oxo-6-deoxy-D-glucose + H2O (R06513, EC 4.2.1.46). Catalysed by dTDP-glucose 4,6-dehydratase: rfbB1 (MED152_10585).
3) dTDP-4-oxo-6-deoxy-D-glucose <=> dTDP-4-dehydro-beta-L-rhamnose (R06514, EC 5.1.3.13). Catalysed by dTDP-4-dehydrorhamnose 3,5-epimerase: rfbC (MED152_10595).
4) dTDP-4-dehydro-beta-L-rhamnose => dTDP-L-rhamnose. dTDP-L-rhamnose + NADP+ <=> dTDP-4-dehydro-beta-L-rhamnose + NADPH + H+ (R02777, EC 1.1.1.133). Catalysed by dTDP-4-dehydrorhamnose reductase: MED152_04885.

CMP-Leg5Ac7Ac biosynthesis, UDP-BacNAc4NAc => CMP-Leg5Ac7Ac (module M01011, complete in this genome):
1) UDP-N,N'-diacetylbacillosamine => 2,4-Diacetamido-2,4,6-trideoxy-D-mannopyranose. UDP-N,N'-diacetylbacillosamine + H2O <=> UDP + 2,4-Diacetamido-2,4,6-trideoxy-D-mannopyranose (R10187, EC 3.2.1.184). Catalysed by GDP/UDP-N,N'-diacetylbacillosamine 2-epimerase (hydrolysing): MED152_05680.
2) 2,4-Diacetamido-2,4,6-trideoxy-D-mannopyranose => N,N'-Diacetyllegionaminate. 2,4-Diacetamido-2,4,6-trideoxy-D-mannopyranose + Phosphoenolpyruvate + H2O <=> N,N'-Diacetyllegionaminate + Orthophosphate (R10304, EC 2.5.1.101). Catalysed by N,N'-diacetyllegionaminate synthase: MED152_05685.
3) N,N'-Diacetyllegionaminate => CMP-N,N'-diacetyllegionaminate. CTP + N,N'-Diacetyllegionaminate <=> CMP-N,N'-diacetyllegionaminate + Diphosphate (R10182, EC 2.7.7.82). Catalysed by CMP-N,N'-diacetyllegionaminic acid synthase: MED152_05670.

GDP-L-Fuc biosynthesis, GDP-Man => GDP-L-Fuc (module M01016, complete in this genome):
1) GDP-mannose => GDP-4-dehydro-6-deoxy-D-mannose. GDP-mannose <=> GDP-4-dehydro-6-deoxy-D-mannose + H2O (R00888, EC 4.2.1.47). Catalysed by GDPmannose 4,6-dehydratase: gmd (MED152_05705).
2) GDP-4-dehydro-6-deoxy-D-mannose => GDP-L-fucose. GDP-L-fucose + NADP+ <=> GDP-4-dehydro-6-deoxy-D-mannose + NADPH + H+ (R05692, EC 1.1.1.271). Catalysed by GDP-L-fucose synthase: fcl (MED152_05715).

UDP-MurNAc biosynthesis, Fru-6P => UDP-MurNAc (module M00995, partly present):
1) D-Fructose 6-phosphate => D-Glucosamine 6-phosphate. L-Glutamine + D-Fructose 6-phosphate <=> L-Glutamate + D-Glucosamine 6-phosphate (R00768, EC 2.6.1.16). Catalysed by glutamine---fructose-6-phosphate transaminase (isomerizing): glmS (MED152_08215).
2) D-Glucosamine 6-phosphate => alpha-D-Glucosamine 1-phosphate. Reaction R02060. No gene is listed for this step.
3) alpha-D-Glucosamine 1-phosphate => N-Acetyl-alpha-D-glucosamine 1-phosphate. Reaction R05332. No gene is listed for this step.
4) N-Acetyl-alpha-D-glucosamine 1-phosphate => UDP-N-acetyl-alpha-D-glucosamine. Reaction R00416. No gene is listed for this step.
5) UDP-N-acetyl-alpha-D-glucosamine => UDP-N-acetyl-3-(1-carboxyvinyl)-D-glucosamine. Phosphoenolpyruvate + UDP-N-acetyl-alpha-D-glucosamine <=> UDP-N-acetyl-3-(1-carboxyvinyl)-D-glucosamine + Orthophosphate (R00660, EC 2.5.1.7). Catalysed by UDP-N-acetylglucosamine 1-carboxyvinyltransferase: murA (MED152_01625).
6) UDP-N-acetyl-3-(1-carboxyvinyl)-D-glucosamine => UDP-N-acetylmuramate. UDP-N-acetylmuramate + NAD+ <=> UDP-N-acetyl-3-(1-carboxyvinyl)-D-glucosamine + NADH + H+ (R03191, EC 1.3.1.98). Catalysed by UDP-N-acetylmuramate dehydrogenase: murB (MED152_03780). Alternatively: UDP-N-acetylmuramate + NADP+ <=> UDP-N-acetyl-3-(1-carboxyvinyl)-D-glucosamine + NADPH + H+ (R03192, EC 1.3.1.98). Catalysed by UDP-N-acetylmuramate dehydrogenase: murB.

UDP-ManNAc3NAcA biosynthesis, UDP-GlcNAc => UDP-ManNAc3NAcA (module M01035, partly present):
1) UDP-N-acetyl-alpha-D-glucosamine => UDP-N-acetyl-2-amino-2-deoxy-D-glucuronate. UDP-N-acetyl-alpha-D-glucosamine + 2 NAD+ + H2O <=> UDP-N-acetyl-2-amino-2-deoxy-D-glucuronate + 2 NADH + 2 H+ (R00421, EC 1.1.1.136). Catalysed by UDP-N-acetyl-D-glucosamine/UDP-N-acetyl-D-galactosamine dehydrogenase: MED152_05730.
2) UDP-N-acetyl-2-amino-2-deoxy-D-glucuronate => UDP-2-acetamido-2-deoxy-alpha-D-ribo-hex-3-uluronate. UDP-N-acetyl-2-amino-2-deoxy-D-glucuronate + NAD+ <=> UDP-2-acetamido-2-deoxy-alpha-D-ribo-hex-3-uluronate + NADH + H+ (R10140, EC 1.1.1.335). Catalysed by UDP-N-acetyl-2-amino-2-deoxyglucuronate dehydrogenase: MED152_05725.
3) UDP-2-acetamido-2-deoxy-alpha-D-ribo-hex-3-uluronate => UDP-2-acetamido-3-amino-2,3-dideoxy-alpha-D-glucuronate. UDP-2-acetamido-2-deoxy-alpha-D-ribo-hex-3-uluronate + L-Glutamate <=> UDP-2-acetamido-3-amino-2,3-dideoxy-alpha-D-glucuronate + 2-Oxoglutarate (R10141, EC 2.6.1.98). Catalysed by UDP-2-acetamido-2-deoxy-ribo-hexuluronate aminotransferase: MED152_06520.
4) UDP-2-acetamido-3-amino-2,3-dideoxy-alpha-D-glucuronate => UDP-2,3-diacetamido-2,3-dideoxy-alpha-D-glucuronate. Acetyl-CoA + UDP-2-acetamido-3-amino-2,3-dideoxy-alpha-D-glucuronate <=> CoA + UDP-2,3-diacetamido-2,3-dideoxy-alpha-D-glucuronate (R10100, EC 2.3.1.201). Catalysed by UDP-2-acetamido-3-amino-2,3-dideoxy-glucuronate N-acetyltransferase: MED152_08190.
5) UDP-2,3-diacetamido-2,3-dideoxy-alpha-D-glucuronate => UDP-2,3-diacetamido-2,3-dideoxy-alpha-D-mannuronate. Reaction R09600. No gene is listed for this step.

GDP-D-Rha4N biosynthesis, Fru-6P => GDP-D-Rha4N (module M01006, partly present):
1) D-Fructose 6-phosphate <=> D-Mannose 6-phosphate. D-Mannose 6-phosphate <=> D-Fructose 6-phosphate (R00772, EC 5.3.1.8). Catalysed by mannose-6-phosphate isomerase: MED152_07945.
2) D-Mannose 6-phosphate <=> D-Mannose 1-phosphate (R01818, EC 5.4.2.8). Catalysed by phosphomannomutase: pgm (MED152_00040).
3) D-Mannose 1-phosphate => GDP-mannose. Reaction R00885. No gene is listed for this step.
4) GDP-mannose => GDP-4-dehydro-6-deoxy-D-mannose. Reaction R00888 (gmd), as in step 1 of module M01016.
5) GDP-4-dehydro-6-deoxy-D-mannose => GDP-4-amino-4,6-dideoxy-alpha-D-mannose. GDP-4-amino-4,6-dideoxy-alpha-D-mannose + 2-Oxoglutarate <=> GDP-4-dehydro-6-deoxy-D-mannose + L-Glutamate (R10460, EC 2.6.1.102). Catalysed by perosamine synthetase: MED152_05695.

UDP-Glc biosynthesis, Glc => UDP-Glc (module M00549, partly present):
1) alpha-D-Glucose => alpha-D-Glucose 6-phosphate. Polyphosphate + alpha-D-Glucose <=> Polyphosphate + alpha-D-Glucose 6-phosphate (R02189, EC 2.7.1.63). Catalysed by polyphosphate glucokinase: MED152_01955.
2) alpha-D-Glucose 6-phosphate => D-Glucose 1-phosphate. D-Glucose 1-phosphate <=> alpha-D-Glucose 6-phosphate (R00959, EC 5.4.2.2). Catalysed by phosphoglucomutase: MED152_04050.
3) D-Glucose 1-phosphate => UDP-glucose. Reaction R00289. No gene is listed for this step.

Further reactions:
UDP-N-acetyl-D-galactosamine => UDP-N-acetyl-D-galactosaminuronic acid. UDP-N-acetyl-D-galactosamine + 2 NAD+ + H2O <=> UDP-N-acetyl-D-galactosaminuronic acid + 2 NADH + 2 H+ (R06894, EC 1.1.1.-). Catalysed by UDP-N-acetyl-D-glucosamine/UDP-N-acetyl-D-galactosamine dehydrogenase: MED152_05730.
1,6-Anhydro-N-acetyl-beta-muramate => N-Acetylmuramic acid 6-phosphate. ATP + 1,6-Anhydro-N-acetyl-beta-muramate + H2O <=> ADP + N-Acetylmuramic acid 6-phosphate (R12755, EC 2.7.1.170). Catalysed by anhydro-N-acetylmuramic acid kinase: MED152_05780.
UDP-glucose => UDP-glucuronate. UDP-glucose + H2O + 2 NAD+ <=> UDP-glucuronate + 2 NADH + 2 H+ (R00286, EC 1.1.1.22). Catalysed by UDPglucose 6-dehydrogenase: ugd (MED152_05720).
alpha-D-Galactose => alpha-D-Galactose 1-phosphate. ATP + alpha-D-Galactose <=> ADP + alpha-D-Galactose 1-phosphate (R01092, EC 2.7.1.6). Catalysed by galactokinase: galK (MED152_04745).
UDP-N-acetyl-alpha-D-glucosamine <=> UDP-N-acetyl-D-mannosamine (R00420, EC 5.1.3.14). Catalysed by UDP-N-acetylglucosamine 2-epimerase (non-hydrolysing): MED152_05000.
UDP-glucose <=> UDP-alpha-D-galactose (R00291, EC 5.1.3.2). Catalysed by UDP-glucose 4-epimerase: galE (MED152_06530).
D-Glucose 1-phosphate => ADP-glucose. ATP + D-Glucose 1-phosphate <=> Diphosphate + ADP-glucose (R00948, EC 2.7.7.27). Catalysed by glucose-1-phosphate adenylyltransferase: glgC (MED152_05860).
alpha-D-Glucose 6-phosphate <=> D-Fructose 6-phosphate (R13199, EC 5.3.1.9). Catalysed by glucose-6-phosphate isomerase: MED152_09385.
D-Fructose => D-Fructose 6-phosphate. ATP + D-Fructose <=> ADP + D-Fructose 6-phosphate (R00760, EC 2.7.1.4). Catalysed by fructokinase: MED152_05080, MED152_13004.

Modules complete in this genome:
CMP-KDO biosynthesis, ribulose-5P => CMP-KDO (M00063)
dTDP-L-Rha biosynthesis, Glc-1P => dTDP-L-Rha (M00793)
GDP-L-Fuc biosynthesis, GDP-Man => GDP-L-Fuc (M01016)
CMP-Leg5Ac7Ac biosynthesis, UDP-BacNAc4NAc => CMP-Leg5Ac7Ac (M01011)
